The Consensus Genome-Scale Metabolic Model of Yeast (hongzhonglu/digital_cell_course): Transport [c, mm]
Organism: Saccharomyces cerevisiae S288C
14 reactions.

reaction | equation | compartment | EC | gene rule | PMID
H2O transport, cytoplasm-mitochondrial membrane | H2O [cytoplasm] <=> H2O [mitochondrial membrane] | several | - | - | -
carbon dioxide transport, cytoplasm-mitochondrial membrane | CO2 [cytoplasm] <=> CO2 [mitochondrial membrane] | several | - | - | -
palmitoleoyl-CoA transport, cytoplasm-mitochondrial membrane | palmitoleoyl-CoA(4-) [cytoplasm] <=> palmitoleoyl-CoA(4-) [mitochondrial membrane] | several | - | - | -
oleoyl-CoA transport, cytoplasm-mitochondrial membrane | oleoyl-CoA [cytoplasm] <=> oleoyl-CoA [mitochondrial membrane] | several | - | - | -
diglyceride (1-16:0, 2-16:1) transport, mitochondrial membrane-cytoplasm | diglyceride (1-16:0, 2-16:1) [mitochondrial membrane] <=> diglyceride (1-16:0, 2-16:1) [cytoplasm] | several | - | - | -
diglyceride (1-16:1, 2-16:1) transport, mitochondrial membrane-cytoplasm | diglyceride (1-16:1, 2-16:1) [mitochondrial membrane] <=> diglyceride (1-16:1, 2-16:1) [cytoplasm] | several | - | - | -
diglyceride (1-18:0, 2-16:1) transport, mitochondrial membrane-cytoplasm | diglyceride (1-18:0, 2-16:1) [mitochondrial membrane] <=> diglyceride (1-18:0, 2-16:1) [cytoplasm] | several | - | - | -
diglyceride (1-18:1, 2-16:1) transport, mitochondrial membrane-cytoplasm | diglyceride (1-18:1, 2-16:1) [mitochondrial membrane] <=> diglyceride (1-18:1, 2-16:1) [cytoplasm] | several | - | - | -
diglyceride (1-16:0, 2-18:1) transport, mitochondrial membrane-cytoplasm | diglyceride (1-16:0, 2-18:1) [mitochondrial membrane] <=> diglyceride (1-16:0, 2-18:1) [cytoplasm] | several | - | - | -
diglyceride (1-16:1, 2-18:1) transport, mitochondrial membrane-cytoplasm | diglyceride (1-16:1, 2-18:1) [mitochondrial membrane] <=> diglyceride (1-16:1, 2-18:1) [cytoplasm] | several | - | - | -
palmitate transport, mitochondrial membrane-cytoplasm | palmitate [mitochondrial membrane] <=> palmitate [cytoplasm] | several | - | - | -
stearate transport, mitochondrial membrane-cytoplasm | stearate [mitochondrial membrane] <=> stearate [cytoplasm] | several | - | - | -
phosphatidylglycerol transport | phosphatidylglycerol backbone [mitochondrial membrane] => phosphatidylglycerol backbone [cytoplasm] | several | - | - | -
cardiolipin transport | cardiolipin backbone [mitochondrial membrane] => cardiolipin backbone [cytoplasm] | several | - | - | -